One subsystem of EMBL GEMs Wolbachia endosymbiont of Onchocerca ochengi wOo, a genome-scale metabolic model of Wolbachia endosymbiont of Onchocerca ochengi wOo: 7 reactions and 2 genes.
The model file names no subsystems; reactions are grouped by the subsystem or pathway that their identifiers have in BiGG, VMH, KEGG or MetaCyc, so a group may be only a fragment of its pathway.

- ATP + Formate + 5,6,7,8-Tetrahydrofolate => 10-Formyltetrahydrofolate + ADP + Phosphate in the cytosol. Formate-tetrahydrofolate ligase (EC 6.3.4.3), encoded by WP_014868843.1.
- H2O + 5,10-Methenyltetrahydrofolate <=> 10-Formyltetrahydrofolate + H+ in the cytosol. Methenyltetrahydrofolate cyclohydrolase (EC 3.5.4.9), encoded by WP_014868843.1.
- Glycolaldehyde + H2O + NAD+ => Glycolate + 2 H+ + NADH in the cytosol. Glycolaldehyde dehydrogenase (EC 1.2.1.21), no gene assigned.
- 5,10-Methylenetetrahydrofolate + NADP+ <=> 5,10-Methenyltetrahydrofolate + NADPH in the cytosol. Methylenetetrahydrofolate dehydrogenase (NADP) (EC 1.5.1.5), encoded by WP_014868843.1.
- 5,10-Methylenetetrahydrofolate + NAD+ => 5,10-Methenyltetrahydrofolate + NADH in the cytosol. Methylenetetrahydrofolate dehydrogenase  NAD (EC 1.5.1.15), no gene assigned.
- 7,8-Dihydrofolate + NADP+ <=> NADPH + Folate in the cytosol. Dihydrofolate reductase, encoded by WP_014869066.1.
- NADPH + Folate => 7,8-Dihydrofolate + NADP+ in the cytosol. Folate reductase (EC 1.5.1.3), encoded by WP_014869066.1.

Subsystem: Folate Metabolism